One subsystem of Path2Models BMID000000142317, a genome-scale metabolic model of Corynebacterium urealyticum DSM 7111: 6 reactions and 11 genes.
The model assigns no subsystems; reactions are grouped by the KEGG pathway of their KEGG reaction, so a group may be only a fragment of its pathway. Arrows are two-way because the pipeline did not curate directions.

reaction | equation | compartment | EC | gene rule | PMID
Acetyl-CoA:acetyl-CoA C-acetyltransferase | CoA + acetoacetyl-CoA(4-) ⇌ 2 acetyl-CoA(4-) | intracellular | 2.3.1.16, 2.3.1.9 | CU7111_0186 or CU7111_0517 or CU7111_1116 | -
Acetyl-CoA:carbon-dioxide ligase (ADP-forming) | H(+) + malonyl-CoA(5-) + ADP + phosphate ⇌ acetyl-CoA(4-) + ATP + bicarbonate | intracellular | 6.4.1.2 | CU7111_0439 or CU7111_1522 | -
3-Hydroxypropionyl-CoA hydro-lyase | H2O + acryloyl-CoA(4-) ⇌ 3-hydroxypropanoyl-CoA(4-) | intracellular | 4.2.1.116, 4.2.1.17 | CU7111_0185 or CU7111_1492 or CU7111_1534 | -
2-Hydroxybutane-1,2,3-tricarboxylate hydro-lyase | (2R,3S)-2-methylcitrate ⇌ (Z)-but-2-ene-1,2,3-tricarboxylate + H2O | intracellular | 4.2.1.79 | CU7111_0440 | -
ATP:propanoate phosphotransferase | ATP + propionate ⇌ propanoyl phosphate + ADP | intracellular | 2.7.2.1, 2.7.2.15 | CU7111_1676 | -
propanoyl-CoA:phosphate propanoyltransferase | CoA + propanoyl phosphate ⇌ propionyl-CoA(4-) + phosphate | intracellular | 2.3.1.8, 2.3.1.n10 | CU7111_1677 | -

Genes: CU7111_0186, CU7111_0517, CU7111_1116, CU7111_0185, CU7111_1492, CU7111_1534, CU7111_1677, CU7111_0440, CU7111_1676, CU7111_0439, CU7111_1522

Subsystem: Propanoate metabolism